# Nucleotide metabolism - Athene noctua (little owl)
KEGG pathway anoc01232
Organism: Athene noctua (little owl) (Eukaryotes > Animals > Birds > Strigiformes)
Projected from a reference pathway through KEGG orthologs, so not all of it need apply to this organism.
Only part of this genome's gene assignments is listed here.
Class: Pathway map

[Deoxyribonucleotide biosynthesis, ADP/GDP/CDP/UDP => dATP/dGTP/dCTP/dUTP (module M00053, complete in this genome)]
1. ADP => dADP. dADP + Thioredoxin disulfide + H2O <=> Thioredoxin + ADP (R02017, EC 1.17.4.1). Catalysed by ribonucleoside-diphosphate reductase subunit M1: RRM1 (141966819); ribonucleoside-diphosphate reductase subunit M2: RRM2B (141957319), RRM2 (141967901).
2. dADP <=> dATP. ATP + dADP <=> ADP + dATP (R01137, EC 2.7.4.6). Catalysed by nucleoside-diphosphate kinase: NME7 (141956891), NME6 (141959497), NME4 (141966654), NME3 (141966655), 141967736, 141967737.
3. New starting compound: GDP => dGDP. dGDP + Thioredoxin disulfide + H2O <=> GDP + Thioredoxin (R02019, EC 1.17.4.1). Catalysed by ribonucleoside-diphosphate reductase subunit M1: RRM1; ribonucleoside-diphosphate reductase subunit M2: RRM2B, RRM2.
4. dGDP <=> dGTP. ATP + dGDP <=> ADP + dGTP (R01857, EC 2.7.4.6). Catalysed by nucleoside-diphosphate kinase: NME7, NME6, NME4, NME3, 141967736, 141967737.
5. New starting compound: CDP => dCDP. dCDP + Thioredoxin disulfide + H2O <=> Thioredoxin + CDP (R02024, EC 1.17.4.1). Catalysed by ribonucleoside-diphosphate reductase subunit M1: RRM1; ribonucleoside-diphosphate reductase subunit M2: RRM2B, RRM2.
6. dCDP <=> dCTP. ATP + dCDP <=> ADP + dCTP (R02326, EC 2.7.4.6). Catalysed by nucleoside-diphosphate kinase: NME7, NME6, NME4, NME3, 141967736, 141967737.
7. New starting compound: UDP <=> dUDP. dUDP + Thioredoxin disulfide + H2O <=> Thioredoxin + UDP (R02018, EC 1.17.4.1). Catalysed by ribonucleoside-diphosphate reductase subunit M1: RRM1; ribonucleoside-diphosphate reductase subunit M2: RRM2B, RRM2.
8. dUDP <=> dUTP. ATP + dUDP <=> ADP + dUTP (R02331, EC 2.7.4.6). Catalysed by nucleoside-diphosphate kinase: NME7, NME6, NME4, NME3, 141967736, 141967737.

[Adenine ribonucleotide biosynthesis, IMP => ADP,ATP (module M00049, complete in this genome)]
1. IMP => N6-(1,2-Dicarboxyethyl)-AMP. GTP + IMP + L-Aspartate <=> GDP + Orthophosphate + N6-(1,2-Dicarboxyethyl)-AMP (R01135, EC 6.3.4.4). Catalysed by adenylosuccinate synthase: ADSS1 (141961663), ADSS2 (141969583).
2. N6-(1,2-Dicarboxyethyl)-AMP => AMP. N6-(1,2-Dicarboxyethyl)-AMP <=> Fumarate + AMP (R01083, EC 4.3.2.2). Catalysed by adenylosuccinate lyase: ADSL (141959110).
3. AMP <=> ADP. ATP + AMP <=> 2 ADP (R00127, EC 2.7.4.3). Catalysed by adenylate kinase: AK6 (141973362). Alternatively: Nucleoside triphosphate + AMP <=> NDP + ADP (R00333, EC 2.7.4.10). Catalysed by nucleoside-triphosphate--adenylate kinase: AK3 (141973369).
4. ADP <=> ATP. ATP + NDP <=> ADP + Nucleoside triphosphate (R00331, EC 2.7.4.6). Catalysed by nucleoside-diphosphate kinase: NME7, NME6, NME4, NME3, 141967736, 141967737.

[Pyrimidine ribonucleotide biosynthesis, UMP => UDP/UTP,CDP/CTP (module M00052, complete in this genome)]
1. UMP <=> UDP. ATP + UMP <=> ADP + UDP (R00158, EC 2.7.4.14). Catalysed by UMP-CMP kinase: CMPK1 (141960579).
2. UDP <=> UTP. ATP + UDP <=> ADP + UTP (R00156, EC 2.7.4.6). Catalysed by nucleoside-diphosphate kinase: NME7, NME6, NME4, NME3, 141967736, 141967737.
3. UTP => CTP. ATP + UTP + Ammonia <=> ADP + Orthophosphate + CTP (R00571, EC 6.3.4.2). Catalysed by CTP synthase: CTPS2 (141960744), CTPS1 (141969925). Alternatively: ATP + UTP + L-Glutamine + H2O <=> ADP + Orthophosphate + CTP + L-Glutamate (R00573, EC 6.3.4.2). Catalysed by CTP synthase: CTPS2, CTPS1.
4. CTP <=> CDP. ATP + CDP <=> ADP + CTP (R00570, EC 2.7.4.6). Catalysed by nucleoside-diphosphate kinase: NME7, NME6, NME4, NME3, 141967736, 141967737.

[Pyrimidine deoxyribonucleotide biosynthesis, UDP => dTTP (module M00938, complete in this genome)]
1. UDP <=> dUDP. Reaction R02018 (RRM1, RRM2B, RRM2), as in step 7 of module M00053.
2. dUDP <=> dUTP. Reaction R02331 (NME7, NME6, NME4, NME3, 141967736, 141967737), as in step 8 of module M00053.
3. dUTP => dUMP. dUTP + H2O <=> dUMP + Diphosphate (R02100, EC 3.6.1.23). Catalysed by dUTP diphosphatase: DUT (141965335).
4. dUMP => dTMP. Reaction R02101 or R06613.
5. dTMP => dTDP. ATP + dTMP <=> ADP + dTDP (R02094, EC 2.7.4.9). Catalysed by dTMP kinase: DTYMK (141963351).
6. dTDP <=> dTTP. ATP + dTDP <=> ADP + dTTP (R02093, EC 2.7.4.6). Catalysed by nucleoside-diphosphate kinase: NME7, NME6, NME4, NME3, 141967736, 141967737.

[Adenine ribonucleotide degradation, AMP => Urate (module M00958, partly present)]
1. AMP => IMP. Reaction R00181.
2. IMP => Inosine. IMP + H2O <=> Inosine + Orthophosphate (R01126, EC 3.1.3.5). Catalysed by 5'-nucleotidase: NT5C1B (141955920), NT5C2 (141961096), 141965854, NT5M (141966599), NT5C (141967672), NT5C1A (141969996), 141971208; 5'-nucleotidase: NT5E (141968294).
3. From the substrate of step 1: AMP => Adenosine. AMP + H2O <=> Adenosine + Orthophosphate (R00183, EC 3.1.3.5). Catalysed by 5'-nucleotidase: NT5C1B, NT5C2, 141965854, NT5M, NT5C, NT5C1A, 141971208; 5'-nucleotidase: NT5E.
4. Adenosine => Inosine. Adenosine + H2O <=> Inosine + Ammonia (R01560, EC 3.5.4.4). Catalysed by adenosine deaminase: ADA (141966884).
5. Inosine <=> Hypoxanthine. Reaction R01863.
6. Hypoxanthine => Xanthine. Hypoxanthine + NAD+ + H2O <=> Xanthine + NADH + H+ (R01768, EC 1.17.1.4). Catalysed by xanthine dehydrogenase/oxidase: XDH (141956535). Alternatively: Hypoxanthine + Oxygen + H2O <=> Xanthine + Hydrogen peroxide (R01769, EC 1.17.3.2). Catalysed by xanthine dehydrogenase/oxidase: XDH.
7. Xanthine => Urate. Xanthine + NAD+ + H2O <=> Urate + NADH + H+ (R02103, EC 1.17.1.4). Catalysed by xanthine dehydrogenase/oxidase: XDH. Alternatively: Xanthine + H2O + Oxygen <=> Urate + Hydrogen peroxide (R02107, EC 1.17.3.2). Catalysed by xanthine dehydrogenase/oxidase: XDH.

[Guanine ribonucleotide biosynthesis, IMP => GDP,GTP (module M00050, partly present)]
1. IMP => Xanthosine 5'-phosphate. Reaction R01130.
2. Xanthosine 5'-phosphate => GMP. ATP + Xanthosine 5'-phosphate + Ammonia <=> AMP + Diphosphate + GMP (R01230, EC 6.3.5.2). Catalysed by GMP synthase (glutamine-hydrolysing): GMPS (141963118). Alternatively: ATP + Xanthosine 5'-phosphate + L-Glutamine + H2O <=> AMP + Diphosphate + GMP + L-Glutamate (R01231, EC 6.3.5.2). Catalysed by GMP synthase (glutamine-hydrolysing): GMPS.
3. GMP <=> GDP. Reaction R00332.
4. GDP <=> GTP. ATP + GDP <=> ADP + GTP (R00330, EC 2.7.4.6). Catalysed by nucleoside-diphosphate kinase: NME7, NME6, NME4, NME3, 141967736, 141967737.

[Guanine ribonucleotide degradation, GMP => Urate (module M00959, partly present)]
1. GMP => Guanosine. GMP + H2O <=> Guanosine + Orthophosphate (R01227, EC 3.1.3.5). Catalysed by 5'-nucleotidase: NT5C1B, NT5C2, 141965854, NT5M, NT5C, NT5C1A, 141971208; 5'-nucleotidase: NT5E.
2. Guanosine <=> Guanine. Reaction R02147.
3. Guanine => Xanthine. Guanine + H2O <=> Xanthine + Ammonia (R01676, EC 3.5.4.3). Catalysed by guanine deaminase: GDA (141973545).
4. Xanthine => Urate. Reaction R02103 (XDH), as in step 7 of module M00958. Alternatively: Reaction R02107 (XDH), as in step 7 of module M00958.

[Further reactions]
- ADP => AMP. ADP + H2O <=> AMP + Orthophosphate (R00122, EC 3.6.1.5). Catalysed by apyrase: ENTPD3 (141957123), ENTPD1 (141961027), 141968564, 141968565.
- Adenine <=> AMP. AMP + Diphosphate <=> Adenine + 5-Phospho-alpha-D-ribose 1-diphosphate (R00190, EC 2.4.2.7). Catalysed by adenine phosphoribosyltransferase: APRT (141963576).
- Hypoxanthine => IMP. IMP + Diphosphate <=> Hypoxanthine + 5-Phospho-alpha-D-ribose 1-diphosphate (R01132, EC 2.4.2.8). Catalysed by hypoxanthine phosphoribosyltransferase: 141963745, HPRT1 (141964434).
- GDP => GMP. GDP + H2O <=> GMP + Orthophosphate (R00328, EC 3.6.1.5, 3.6.1.6). Catalysed by apyrase: ENTPD3, ENTPD1, 141968564, 141968565; ectonucleoside triphosphate diphosphohydrolase 5/6: ENTPD6 (141958118), ENTPD5 (141962184); soluble calcium-activated nucleotidase 1: CANT1 (141967811); ectonucleoside triphosphate diphosphohydrolase 4: ENTPD4 (141971353).
- GMP => IMP. IMP + Ammonia + NADP+ <=> GMP + NADPH + H+ (R01134, EC 1.7.1.7). Catalysed by GMP reductase: GMPR (141957743).
- Deoxyguanosine => dGMP. ATP + Deoxyguanosine <=> ADP + dGMP (R01967, EC 2.7.1.113). Catalysed by deoxycitidine/deoxyadenosine/deoxyguanosine kinase: DCK (141960230), 141965186.
- dGMP => Deoxyguanosine. dGMP + H2O <=> Deoxyguanosine + Orthophosphate (R01968, EC 3.1.3.5, 3.1.3.89). Catalysed by 5'-nucleotidase: NT5C1B, NT5C2, 141965854, NT5M, NT5C, NT5C1A, 141971208; 5'-deoxynucleotidase: HDDC2 (141956150); 5'-nucleotidase: NT5E.
- Guanine => GMP. GMP + Diphosphate <=> Guanine + 5-Phospho-alpha-D-ribose 1-diphosphate (R01229, EC 2.4.2.8). Catalysed by hypoxanthine phosphoribosyltransferase: 141963745, HPRT1.
- CDP => CMP. CDP + H2O <=> CMP + Orthophosphate (R00514, EC 3.6.1.5). Catalysed by apyrase: ENTPD3, ENTPD1, 141968564, 141968565.
- UMP => Uridine. UMP + H2O <=> Uridine + Orthophosphate (R00963, EC 3.1.3.5). Catalysed by 5'-nucleotidase: NT5C1B, NT5C2, 141965854, NT5M, NT5C, NT5C1A, 141971208; 5'-nucleotidase: NT5E.
- Uridine => UMP. ATP + Uridine <=> ADP + UMP (R00964, EC 2.7.1.48). Catalysed by uridine kinase: 141955278, UCKL1 (141967118), UCK1 (141968563).
- Uridine => UMP. GTP + Uridine <=> GDP + UMP (R00968, EC 2.7.1.48). Catalysed by uridine kinase: 141955278, UCKL1, UCK1.
- Uridine <=> Uracil. Uridine + Orthophosphate <=> Uracil + alpha-D-Ribose 1-phosphate (R01876, EC 2.4.2.3). Catalysed by uridine phosphorylase: UPP1 (141957636), UPP2 (141962364).
- CMP => Cytidine. CMP + H2O <=> Cytidine + Orthophosphate (R00511, EC 3.1.3.5). Catalysed by 5'-nucleotidase: NT5C1B, NT5C2, 141965854, NT5M, NT5C, NT5C1A, 141971208; 5'-nucleotidase: NT5E.
- Cytidine => CMP. ATP + Cytidine <=> ADP + CMP (R00513, EC 2.7.1.48). Catalysed by uridine kinase: 141955278, UCKL1, UCK1.
- CMP <=> CDP. ATP + CMP <=> ADP + CDP (R00512, EC 2.7.4.14). Catalysed by UMP-CMP kinase: CMPK1.
- Cytidine => CMP. GTP + Cytidine <=> GDP + CMP (R00517, EC 2.7.1.48). Catalysed by uridine kinase: 141955278, UCKL1, UCK1.
- Cytidine => Uridine. Cytidine + H2O <=> Uridine + Ammonia (R01878, EC 3.5.4.5). Catalysed by cytidine deaminase: CDA (141969299).
- dUMP => dUDP. ATP + dUMP <=> ADP + dUDP (R02098, EC 2.7.4.9). Catalysed by dTMP kinase: DTYMK.
- dUMP => Deoxyuridine. dUMP + H2O <=> Deoxyuridine + Orthophosphate (R02102, EC 3.1.3.5, 3.1.3.89). Catalysed by 5'-nucleotidase: NT5C1B, NT5C2, 141965854, NT5M, NT5C, NT5C1A, 141971208; 5'-deoxynucleotidase: HDDC2; 5'-nucleotidase: NT5E.
- Deoxyuridine => dUMP. ATP + Deoxyuridine <=> ADP + dUMP (R02099, EC 2.7.1.21). Catalysed by thymidine kinase: TK2 (141963889), TK1 (141967820).
- dCMP => Deoxycytidine. dCMP + H2O <=> Deoxycytidine + Orthophosphate (R01664, EC 3.1.3.5, 3.1.3.89). Catalysed by 5'-nucleotidase: NT5C1B, NT5C2, 141965854, NT5M, NT5C, NT5C1A, 141971208; 5'-deoxynucleotidase: HDDC2; 5'-nucleotidase: NT5E.
- Deoxycytidine => dCMP. ATP + Deoxycytidine <=> ADP + dCMP (R01666, EC 2.7.1.74). Catalysed by deoxycitidine/deoxyadenosine/deoxyguanosine kinase: DCK, 141965186.
- dCMP <=> dCDP. ATP + dCMP <=> ADP + dCDP (R01665, EC 2.7.4.14). Catalysed by UMP-CMP kinase: CMPK1.
- Deoxycytidine => Deoxyuridine. Deoxycytidine + H2O <=> Deoxyuridine + Ammonia (R02485, EC 3.5.4.5). Catalysed by cytidine deaminase: CDA.
- dTMP => Thymidine. dTMP + H2O <=> Thymidine + Orthophosphate (R01569, EC 3.1.3.5, 3.1.3.89). Catalysed by 5'-nucleotidase: NT5C1B, NT5C2, 141965854, NT5M, NT5C, NT5C1A, 141971208; 5'-deoxynucleotidase: HDDC2; 5'-nucleotidase: NT5E.
- Thymidine => dTMP. ATP + Thymidine <=> ADP + dTMP (R01567, EC 2.7.1.21). Catalysed by thymidine kinase: TK2, TK1.
- dTDP => dTMP. dTDP + H2O <=> dTMP + Orthophosphate (R02092, EC 3.6.1.5). Catalysed by apyrase: ENTPD3, ENTPD1, 141968564, 141968565.
- dTTP => dTDP. dTTP + H2O <=> dTDP + Orthophosphate (R02095, EC 3.6.1.5). Catalysed by apyrase: ENTPD3, ENTPD1, 141968564, 141968565.
- dTTP => dTMP. dTTP + H2O <=> dTMP + Diphosphate (R11323, EC 3.6.1.9, 3.6.1.-). Catalysed by ectonucleotide pyrophosphatase/phosphodiesterase family member 1/3: ENPP1 (141956170), ENPP3 (141956171); putative bifunctional nucleoside triphosphate pyrophosphatase / methyltransferase: ASMTL (141961186).
- Adenosine <=> AMP. ATP + Adenosine <=> ADP + AMP (R00185, EC 2.7.1.20). Catalysed by adenosine kinase: ADK (141960918).
- Xanthine => Xanthosine 5'-phosphate. Xanthosine 5'-phosphate + Diphosphate <=> Xanthine + 5-Phospho-alpha-D-ribose 1-diphosphate (R02142, EC 2.4.2.8). Catalysed by hypoxanthine phosphoribosyltransferase: 141963745, HPRT1.
- Xanthosine 5'-phosphate => Xanthosine. Xanthosine 5'-phosphate + H2O <=> Xanthosine + Orthophosphate (R02719, EC 3.1.3.5). Catalysed by 5'-nucleotidase: NT5C1B, NT5C2, 141965854, NT5M, NT5C, NT5C1A, 141971208; 5'-nucleotidase: NT5E.
- ATP => ADP. ATP + H2O <=> ADP + Orthophosphate (R00086, EC 3.6.1.15, 3.6.1.5). Catalysed by apyrase: ENTPD3, ENTPD1, 141968564, 141968565; nucleoside-triphosphatase: NTPCR (141956312).
- ATP => AMP. ATP + H2O <=> AMP + Diphosphate (R00087, EC 3.6.1.9). Catalysed by ectonucleotide pyrophosphatase/phosphodiesterase family member 1/3: ENPP1, ENPP3.
- GTP => GDP. GTP + H2O <=> GDP + Orthophosphate (R00335, EC 3.6.1.5). Catalysed by apyrase: ENTPD3, ENTPD1, 141968564, 141968565.
- GTP => GMP. GTP + H2O <=> GMP + Diphosphate (R00426, EC 3.6.1.9). Catalysed by ectonucleotide pyrophosphatase/phosphodiesterase family member 1/3: ENPP1, ENPP3.
- UTP => UDP. UTP + H2O <=> UDP + Orthophosphate (R00159, EC 3.6.1.5). Catalysed by apyrase: ENTPD3, ENTPD1, 141968564, 141968565.
- UTP => UMP. UTP + H2O <=> UMP + Diphosphate (R00662, EC 3.6.1.9, 3.6.1.-). Catalysed by ectonucleotide pyrophosphatase/phosphodiesterase family member 1/3: ENPP1, ENPP3; putative bifunctional nucleoside triphosphate pyrophosphatase / methyltransferase: ASMTL.
- CTP => CMP. CTP + H2O <=> CMP + Diphosphate (R00515, EC 3.6.1.9, 3.6.1.-). Catalysed by ectonucleotide pyrophosphatase/phosphodiesterase family member 1/3: ENPP1, ENPP3; putative bifunctional nucleoside triphosphate pyrophosphatase / methyltransferase: ASMTL.
- CTP => CDP. CTP + H2O <=> CDP + Orthophosphate (R00569, EC 3.6.1.5). Catalysed by apyrase: ENTPD3, ENTPD1, 141968564, 141968565.
- XTP => Xanthosine 5'-phosphate. XTP + H2O <=> Xanthosine 5'-phosphate + Diphosphate (R02720, EC 3.6.1.66). Catalysed by XTP/dITP diphosphohydrolase: ITPA (141961388).
- dIDP <=> dITP. ATP + dIDP <=> ADP + dITP (R03530, EC 2.7.4.6). Catalysed by nucleoside-diphosphate kinase: NME7, NME6, NME4, NME3, 141967736, 141967737.
- dITP => 2'-Deoxyinosine 5'-phosphate. dITP + H2O <=> 2'-Deoxyinosine 5'-phosphate + Diphosphate (R03531, EC 3.6.1.66). Catalysed by XTP/dITP diphosphohydrolase: ITPA.
- 2'-Deoxyinosine 5'-phosphate => Deoxyinosine. 2'-Deoxyinosine 5'-phosphate + H2O <=> Deoxyinosine + Orthophosphate (R12958, EC 3.1.3.5, 3.1.3.89). Catalysed by 5'-nucleotidase: NT5C1B, NT5C2, 141965854, NT5M, NT5C, NT5C1A, 141971208; 5'-deoxynucleotidase: HDDC2; 5'-nucleotidase: NT5E.
- ITP => IDP. ITP + H2O <=> IDP + Orthophosphate (R00719, EC 3.6.1.5). Catalysed by apyrase: ENTPD3, ENTPD1, 141968564, 141968565.
- IDP <=> ITP. ATP + IDP <=> ADP + ITP (R00722, EC 2.7.4.6). Catalysed by nucleoside-diphosphate kinase: NME7, NME6, NME4, NME3, 141967736, 141967737.
- IDP => IMP. IDP + H2O <=> IMP + Orthophosphate (R00961, EC 3.6.1.5, 3.6.1.6). Catalysed by apyrase: ENTPD3, ENTPD1, 141968564, 141968565; ectonucleoside triphosphate diphosphohydrolase 5/6: ENTPD6, ENTPD5; soluble calcium-activated nucleotidase 1: CANT1; ectonucleoside triphosphate diphosphohydrolase 4: ENTPD4.
- dAMP <=> dADP. ATP + dAMP <=> ADP + dADP (R01547, EC 2.7.4.3). Catalysed by adenylate kinase: AK6.
- dAMP => Deoxyadenosine. dAMP + H2O <=> Deoxyadenosine + Orthophosphate (R02088, EC 3.1.3.5, 3.1.3.89). Catalysed by 5'-nucleotidase: NT5C1B, NT5C2, 141965854, NT5M, NT5C, NT5C1A, 141971208; 5'-deoxynucleotidase: HDDC2; 5'-nucleotidase: NT5E.
- Deoxyadenosine => dAMP. ATP + Deoxyadenosine <=> ADP + dAMP (R02089, EC 2.7.1.76). Catalysed by deoxycitidine/deoxyadenosine/deoxyguanosine kinase: DCK, 141965186.
- Deoxyadenosine => Deoxyinosine. Deoxyadenosine + H2O <=> Deoxyinosine + Ammonia (R02556, EC 3.5.4.4). Catalysed by adenosine deaminase: ADA.

[Modules complete in this genome]
- Adenine ribonucleotide biosynthesis, IMP => ADP,ATP (M00049)
- Pyrimidine ribonucleotide biosynthesis, UMP => UDP/UTP,CDP/CTP (M00052)
- Deoxyribonucleotide biosynthesis, ADP/GDP/CDP/UDP => dATP/dGTP/dCTP/dUTP (M00053)
- Pyrimidine deoxyribonucleotide biosynthesis, UDP => dTTP (M00938)
